Cardiolipin Biosynthesis CL(i-14:0/a-13:0/i-22:0/a-17:0) (SMP0061122, PW062073)

Organism: Homo sapiens
Category: Disease

Description
Cardiolipin (CL) is an important component of the inner mitochondrial membrane where it constitutes about 20% of the total lipid composition. It is essential for the optimal function of numerous enzymes that are involved in mitochondrial energy metabolism. (Wikipedia) Cardiolipin biosynthesis occurs mainly in the mitochondria, but there also exists an alternative synthesis route for CDP-diacylglycerol that takes place in the endoplasmic reticulum. This second route may supplement this pathway. All membrane-localized enzymes are coloured dark green in the image. First, dihydroxyacetone phosphate (or glycerone phosphate) from glycolysis is used by the cytosolic enzyme glycerol-3-phosphate dehydrogenase [NAD(+)] to synthesize sn-glycerol 3-phosphate. Second, the mitochondrial outer membrane enzyme glycerol-3-phosphate acyltransferase esterifies an acyl-group to the sn-1 position of sn-glycerol 3-phosphate to form 1-acyl-sn-glycerol 3-phosphate (lysophosphatidic acid or LPA). Third, the enzyme 1-acyl-sn-glycerol-3-phosphate acyltransferase converts LPA into phosphatidic acid (PA or 1,2-diacyl-sn-glycerol 3-phosphate) by esterifying an acyl-group to the sn-2 position of the glycerol backbone. PA is then transferred to the inner mitochondrial membrane to continue cardiolipin synthesis. Fourth, magnesium-dependent phosphatidate cytidylyltransferase catalyzes the conversion of PA into CDP-diacylglycerol. Fifth, CDP-diacylglycerol--glycerol-3-phosphate 3-phosphatidyltransferase synthesizes phosphatidylglycerophosphate (PGP). Sixth, phosphatidylglycerophosphatase and protein-tyrosine phosphatase dephosphorylates PGP to form phosphatidylglycerol (PG). Last, cardiolipin synthase catalyzes the synthesis of cardiolipin by transferring a phosphatidyl group from a second CDP-diacylglycerol to PG. It requires a divalent metal cation cofactor. Newly synthesized cardiolipins undergo remodeling, a process carried out by the enzyme tafazzin. A mutated tafazzin gene disrupts this post-synthetic remodeling and causes Barth syndrome (BTHS), an X-linked human disease (PMID: 16973164). BTHS patients seem to lack acyl specificity and consequently, many potential cardiolipin species can exist (PMID: 16226238).

Proteins
Phosphatidate cytidylyltransferase 2 (CDS2, O95674); Cardiolipin synthase (CRLS1, Q9UJA2); CDP-diacylglycerol--glycerol-3-phosphate 3-phosphatidyltransferase, mitochondrial (PGS1, Q32NB8); Glycerol-3-phosphate acyltransferase 1, mitochondrial (GPAM, Q9HCL2); Glycerol-3-phosphate dehydrogenase [NAD(+)], cytoplasmic (GPD1, P21695); Phosphatidylglycerophosphatase and protein-tyrosine phosphatase 1 (PTPMT1, Q8WUK0); 1-acyl-sn-glycerol-3-phosphate acyltransferase epsilon (AGPAT5, Q9NUQ2)

Metabolites
Anteisotridecanoyl-CoA; CDP-DG(i-14:0/a-13:0); CDP-DG(i-22:0/a-17:0); CL(i-14:0/a-13:0/i-22:0/a-17:0); Coenzyme A; Cytidine monophosphate; Cytidine triphosphate; Dihydroxyacetone phosphate; Glycerol 3-phosphate; Hydrogen Ion; Isotetradecanoyl-CoA; LPA(i-14:0/0:0); NAD; NADH; PA(i-14:0/a-13:0); PG(i-14:0/a-13:0); PGP(i-14:0/a-13:0); Phosphate; Pyrophosphate; Water

Reactions and transport
1. NADH + Dihydroxyacetone phosphate + Hydrogen Ion => NAD + Glycerol 3-phosphate; catalysed by Glycerol-3-phosphate dehydrogenase [NAD(+)], cytoplasmic (GPD1)
2. Isotetradecanoyl-CoA + Glycerol 3-phosphate => Coenzyme A + LPA(i-14:0/0:0); catalysed by Glycerol-3-phosphate acyltransferase 1, mitochondrial (GPAM)
3. LPA(i-14:0/0:0) + Anteisotridecanoyl-CoA => Coenzyme A + PA(i-14:0/a-13:0); catalysed by 1-acyl-sn-glycerol-3-phosphate acyltransferase epsilon (AGPAT5)
4. Cytidine triphosphate + PA(i-14:0/a-13:0) => CDP-DG(i-14:0/a-13:0) + Pyrophosphate; catalysed by Phosphatidate cytidylyltransferase 2 (CDS2); EC 2.7.7.41
5. CDP-DG(i-14:0/a-13:0) + Glycerol 3-phosphate => Cytidine monophosphate + PGP(i-14:0/a-13:0); catalysed by CDP-diacylglycerol--glycerol-3-phosphate 3-phosphatidyltransferase, mitochondrial (PGS1); EC 2.7.8.5
6. Water + PGP(i-14:0/a-13:0) => PG(i-14:0/a-13:0) + Phosphate; catalysed by Phosphatidylglycerophosphatase and protein-tyrosine phosphatase 1 (PTPMT1)
7. CDP-DG(i-22:0/a-17:0) + PG(i-14:0/a-13:0) => Cytidine monophosphate + CL(i-14:0/a-13:0/i-22:0/a-17:0); catalysed by Cardiolipin synthase (CRLS1)

Linked pathways
Glycolysis via Dihydroxyacetone phosphate

References
PMID 16678169, PMID 21173190, PMID 22409430, PMID 18238778, PMID 16460752, PMID 24549054, PMID 7772607, PMID 14702039, PMID 17974005